# Cardiolipin Biosynthesis CL(11:0/11:0/20:0/i-22:0) (SMP0257061)

Organism: Mus musculus
Category: Metabolite Pathway / Metabolic

## Summary
Cardiolipin (CL) is an important component of the inner mitochondrial membrane where it constitutes about 20% of the total lipid composition. It is essential for the optimal function of numerous enzymes that are involved in mitochondrial energy metabolism (Wikipedia). Cardiolipin biosynthesis occurs mainly in the mitochondria, but there also exists an alternative synthesis route for CDP-diacylglycerol that takes place in the endoplasmic reticulum. This second route may supplement this pathway. All membrane-localized enzymes are coloured dark green in the image. First, dihydroxyacetone phosphate (or glycerone phosphate) from glycolysis is used by the cytosolic enzyme glycerol-3-phosphate dehydrogenase [NAD(+)] to synthesize sn-glycerol 3-phosphate. Second, the mitochondrial outer membrane enzyme glycerol-3-phosphate acyltransferase esterifies an acyl-group to the sn-1 position of sn-glycerol 3-phosphate to form 1-acyl-sn-glycerol 3-phosphate (lysophosphatidic acid or LPA). Third, the enzyme 1-acyl-sn-glycerol-3-phosphate acyltransferase converts LPA into phosphatidic acid (PA or 1,2-diacyl-sn-glycerol 3-phosphate) by esterifying an acyl-group to the sn-2 position of the glycerol backbone. PA is then transferred to the inner mitochondrial membrane to continue cardiolipin synthesis. Fourth, magnesium-dependent phosphatidate cytidylyltransferase catalyzes the conversion of PA into CDP-diacylglycerol. Fifth, CDP-diacylglycerol--glycerol-3-phosphate 3-phosphatidyltransferase synthesizes phosphatidylglycerophosphate (PGP). Sixth, phosphatidylglycerophosphatase and protein-tyrosine phosphatase dephosphorylates PGP to form phosphatidylglycerol (PG). Last, cardiolipin synthase catalyzes the synthesis of cardiolipin by transferring a phosphatidyl group from a second CDP-diacylglycerol to PG. It requires a divalent metal cation cofactor.

## References
PMID 3027100, PMID 3755721, PMID 3015943, PMID 1721057, PMID 16682971, PMID 16141072